One subsystem of 523796.83 (emmamglass/PATHGENN), a genome-scale metabolic model of Staphylococcus aureus subsp. aureus ST398: 7 reactions and 10 genes.
The model file names no subsystems; reactions are grouped by the subsystem or pathway that their identifiers have in BiGG, VMH, KEGG or MetaCyc, so a group may be only a fragment of its pathway.
Identifiers like lok:Loa_02491 are KEGG genes, often of other species, which seem to stand in for this genome's matching genes.

1. ATP:propanoate adenyltransferase, EC 6.2.1.1, 6.2.1.17
   Propionate + ATP -> Propionyladenylate + PPi  (cytosol)
   Genes: lok:Loa_02491 or sar:SAR1811 or sae:NWMN_2506

2. Propionyladenylate:Coa Propionyltransferase, EC 6.2.1.1, 6.2.1.17
   CoA + Propionyladenylate <-> AMP + H+ + Propionyl-CoA  (cytosol)
   Genes: lok:Loa_02491 or sar:SAR1811 or sae:NWMN_2506

3. PTAALT-RXN, EC 2.3.1.-, 2.3.1.222, 2.3.1.8
   Propionyl-CoA + Phosphate <-> Propionyl phosphate + CoA  (cytosol)
   Genes: sud:ST398NM01_0662 or orh:Ornrh_2294

4. ATP:propanoate phosphotransferase, EC 2.7.2.1, 2.7.2.15
   ATP + Propionate <-> ADP + Propionyl phosphate  (cytosol)
   Genes: sar:SAR1789

5. Lactoyl-Coa:Propanoate Coa-Transferase, EC 2.8.3.-, 2.8.3.1
   Lactoyl-CoA + Propionate <-> Propionyl-CoA + L-Lactate  (cytosol)
   Genes: sug:SAPIG0245

6. 2-Oxobutanoate formate lyase, EC 2.3.1.-, 2.3.1.54
   CoA + 2-Oxobutyrate <-> Formate + Propionyl-CoA  (cytosol)
   Genes: sau:SA0218

7. 2-Hydroxybutyrate:NAD+ oxidoreductase, EC 1.1.1.27
   2-Hydroxybutyrate + NAD <-> NADH + H+ + 2-Oxobutyrate  (cytosol)
   Genes: sam:MW2521 or sau:SA0232

Subsystem: Propanoate metabolism